# Microbial metabolism in diverse environments - Romboutsia ilealis
KEGG pathway ril01120
Organism: Romboutsia ilealis (Prokaryotes > Bacteria > Clostridia > Romboutsia)
Projected from a reference pathway through KEGG orthologs, so not all of it need apply to this organism.
Only part of this genome's gene assignments is listed here.
Class: Pathway map

Pentose phosphate pathway, non-oxidative phase, fructose-6P => ribose-5P (module M00007, complete in this genome):
(1) D-Fructose 6-phosphate + D-Glyceraldehyde 3-phosphate <=> D-Erythrose 4-phosphate + D-Xylulose 5-phosphate (R01067, EC 2.2.1.1). Catalysed by transketolase: CRIB_73.
(2) D-Erythrose 4-phosphate + D-Fructose 6-phosphate <=> Sedoheptulose 7-phosphate + D-Glyceraldehyde 3-phosphate. Sedoheptulose 7-phosphate + D-Glyceraldehyde 3-phosphate <=> D-Erythrose 4-phosphate + D-Fructose 6-phosphate (R08575, EC 2.2.1.2). Catalysed by transaldolase: CRIB_552.
(3) Sedoheptulose 7-phosphate + D-Glyceraldehyde 3-phosphate <=> D-Ribose 5-phosphate + D-Xylulose 5-phosphate (R01641, EC 2.2.1.1). Catalysed by transketolase: CRIB_73.
(4) D-Xylulose 5-phosphate <=> D-Ribulose 5-phosphate. D-Ribulose 5-phosphate <=> D-Xylulose 5-phosphate (R01529, EC 5.1.3.1). Catalysed by ribulose-phosphate 3-epimerase: CRIB_1940.
(5) D-Ribulose 5-phosphate <=> D-Ribose 5-phosphate. D-Ribose 5-phosphate <=> D-Ribulose 5-phosphate (R01056, EC 5.3.1.6). Catalysed by ribose 5-phosphate isomerase B: CRIB_55.

Phosphate acetyltransferase-acetate kinase pathway, acetyl-CoA => acetate (module M00579, complete in this genome):
(1) Acetyl-CoA <=> Acetyl phosphate. Acetyl-CoA + Orthophosphate <=> CoA + Acetyl phosphate (R00230, EC 2.3.1.8). Catalysed by putative phosphotransacetylase: CRIB_2024.
(2) Acetyl phosphate <=> Acetate. ATP + Acetate <=> ADP + Acetyl phosphate (R00315, EC 2.7.2.1). Catalysed by acetate kinase: CRIB_1927.

Reductive pentose phosphate cycle (Calvin cycle) (module M00165, partly present):
(1) CO2 + D-Ribulose 1,5-bisphosphate <=> 3-Phospho-D-glycerate. Reaction R00024.
(2) 3-Phospho-D-glycerate <=> 3-Phospho-D-glyceroyl phosphate. ATP + 3-Phospho-D-glycerate <=> ADP + 3-Phospho-D-glyceroyl phosphate (R01512, EC 2.7.2.3). Catalysed by phosphoglycerate kinase: CRIB_188.
(3) 3-Phospho-D-glyceroyl phosphate <=> D-Glyceraldehyde 3-phosphate. D-Glyceraldehyde 3-phosphate + Orthophosphate + NAD+ <=> 3-Phospho-D-glyceroyl phosphate + NADH + H+ (R01061, EC 1.2.1.12). Catalysed by glyceraldehyde 3-phosphate dehydrogenase (phosphorylating): CRIB_187.
(4) D-Glyceraldehyde 3-phosphate <=> Glycerone phosphate (R01015, EC 5.3.1.1). Catalysed by triosephosphate isomerase (TIM): CRIB_189.
(5) D-Glyceraldehyde 3-phosphate + Glycerone phosphate <=> D-Fructose 1,6-bisphosphate. D-Fructose 1,6-bisphosphate <=> Glycerone phosphate + D-Glyceraldehyde 3-phosphate (R01068, EC 4.1.2.13). Catalysed by fructose-bisphosphate aldolase, class II: CRIB_2223.
(6) D-Fructose 1,6-bisphosphate <=> D-Fructose 6-phosphate. D-Fructose 1,6-bisphosphate + H2O <=> D-Fructose 6-phosphate + Orthophosphate (R00762, EC 3.1.3.11). Catalysed by fructose-1,6-bisphosphatase II: CRIB_46; fructose-1,6-bisphosphatase III: CRIB_2020.
(7) D-Fructose 6-phosphate + D-Glyceraldehyde 3-phosphate <=> D-Erythrose 4-phosphate + D-Xylulose 5-phosphate. Reaction R01067 (CRIB_73), as in step 1 of module M00007.
(8) D-Erythrose 4-phosphate + Glycerone phosphate <=> Sedoheptulose 1,7-bisphosphate. Sedoheptulose 1,7-bisphosphate <=> Glycerone phosphate + D-Erythrose 4-phosphate (R01829, EC 4.1.2.13). Catalysed by fructose-bisphosphate aldolase, class II: CRIB_2223.
(9) From the product of step 7: D-Erythrose 4-phosphate + D-Fructose 6-phosphate <=> Sedoheptulose 7-phosphate + D-Glyceraldehyde 3-phosphate. Reaction R08575 (CRIB_552), as in step 2 of module M00007.
(10) From the product of step 8: Sedoheptulose 1,7-bisphosphate <=> Sedoheptulose 7-phosphate. Reaction R01845.
(11) Sedoheptulose 7-phosphate + D-Glyceraldehyde 3-phosphate <=> D-Ribose 5-phosphate + D-Xylulose 5-phosphate. Reaction R01641 (CRIB_73), as in step 3 of module M00007.
(12) D-Ribose 5-phosphate <=> D-Ribulose 5-phosphate. Reaction R01056 (CRIB_55), as in step 5 of module M00007.
(13) From the product of step 11: D-Xylulose 5-phosphate <=> D-Ribulose 5-phosphate. Reaction R01529 (CRIB_1940), as in step 4 of module M00007.
(14) D-Ribulose 5-phosphate <=> D-Ribulose 1,5-bisphosphate. Reaction R01523.

Pentose phosphate pathway (Pentose phosphate cycle) (module M00004, partly present):
(1) beta-D-Glucose 6-phosphate <=> D-Glucono-1,5-lactone 6-phosphate. Reaction R02736 or R10907.
(2) D-Glucono-1,5-lactone 6-phosphate <=> 6-Phospho-D-gluconate. Reaction R02035.
(3) 6-Phospho-D-gluconate <=> D-Ribulose 5-phosphate. Reaction R01528 or R10221.
(4) D-Ribulose 5-phosphate <=> D-Xylulose 5-phosphate. Reaction R01529 (CRIB_1940), as in step 4 of module M00007.
(5) From the product of step 3: D-Ribulose 5-phosphate <=> D-Ribose 5-phosphate. Reaction R01056 (CRIB_55), as in step 5 of module M00007.
(6) D-Ribose 5-phosphate + D-Xylulose 5-phosphate <=> Sedoheptulose 7-phosphate + D-Glyceraldehyde 3-phosphate. Reaction R01641 (CRIB_73), as in step 3 of module M00007.
(7) Sedoheptulose 7-phosphate + D-Glyceraldehyde 3-phosphate <=> D-Erythrose 4-phosphate + D-Fructose 6-phosphate. Reaction R08575 (CRIB_552), as in step 2 of module M00007.
(8) D-Erythrose 4-phosphate + D-Xylulose 5-phosphate <=> D-Fructose 6-phosphate + D-Glyceraldehyde 3-phosphate. Reaction R01067 (CRIB_73), as in step 1 of module M00007.
(9) D-Fructose 6-phosphate <=> alpha-D-Glucose 6-phosphate. alpha-D-Glucose 6-phosphate <=> D-Fructose 6-phosphate (R13199, EC 5.3.1.9). Catalysed by glucose-6-phosphate isomerase: CRIB_140.
(10) alpha-D-Glucose 6-phosphate <=> beta-D-Glucose 6-phosphate (R02739, EC 5.3.1.9). Catalysed by glucose-6-phosphate isomerase: CRIB_140.

Reductive acetyl-CoA pathway (Wood-Ljungdahl pathway) (module M00377, partly present):
(1) CO2 <=> CO. CO + H2O + 2 Oxidized ferredoxin <=> CO2 + 2 Reduced ferredoxin + 2 H+ (R07157, EC 1.2.7.4). Catalysed by anaerobic carbon-monoxide dehydrogenase catalytic subunit: CRIB_2171.
(2) From the substrate of step 1: CO2 <=> Formate. Reaction R00134 or R12754.
(3) Formate + Tetrahydrofolate <=> 10-Formyltetrahydrofolate. Tetrahydrofolate + Formate + ATP <=> ADP + Orthophosphate + 10-Formyltetrahydrofolate (R00943, EC 6.3.4.3). Catalysed by formate--tetrahydrofolate ligase: CRIB_2169.
(4) 10-Formyltetrahydrofolate <=> 5,10-Methenyltetrahydrofolate. Reaction R01655.
(5) 5,10-Methenyltetrahydrofolate <=> 5,10-Methylenetetrahydrofolate. Reaction R01220.
(6) 5,10-Methylenetetrahydrofolate <=> 5-Methyltetrahydrofolate. 5-Methyltetrahydrofolate + NAD+ <=> 5,10-Methylenetetrahydrofolate + NADH + H+ (R07168, EC 1.5.1.54). Catalysed by methylenetetrahydrofolate reductase (NADH): CRIB_2165.
(7) CO + 5-Methyltetrahydrofolate <=> Tetrahydrofolate + Acetyl-CoA. 5-Methyltetrahydrofolate + Co(I) corrinoid protein + H+ <=> Methyl-Co(III) corrinoid protein + Tetrahydrofolate (R02289, EC 2.1.1.258). Catalysed by 5-methyltetrahydrofolate corrinoid/iron sulfur protein methyltransferase: CRIB_2160. Then: Acetyl-CoA + Co(I) corrinoid protein + H+ <=> CO + Methyl-Co(III) corrinoid protein + CoA (R08433, EC 2.3.1.169). Catalysed by acetyl-CoA synthase: CRIB_2159. Alternatively: Tetrahydrofolate + Acetyl-CoA <=> 5-Methyltetrahydrofolate + CoA + CO (R10243, EC 2.1.1.258, 2.3.1.169). Catalysed by acetyl-CoA decarbonylase/synthase, CODH/ACS complex subunit delta: CRIB_2162; acetyl-CoA decarbonylase/synthase, CODH/ACS complex subunit gamma: CRIB_2161; acetyl-CoA synthase: CRIB_2159; 5-methyltetrahydrofolate corrinoid/iron sulfur protein methyltransferase: CRIB_2160.

Galacturonate degradation, bacteria, galacturonate => pyruvate + glyceraldehyde-3P (module M00631, partly present):
(1) D-Galacturonate <=> D-Tagaturonate. Reaction R01983.
(2) D-Tagaturonate <=> D-Altronate. D-Altronate + NAD+ <=> D-Tagaturonate + NADH + H+ (R02555, EC 1.1.1.58). Catalysed by tagaturonate reductase: CRIB_650.
(3) D-Altronate <=> 2-Dehydro-3-deoxy-D-gluconate. D-Altronate <=> 2-Dehydro-3-deoxy-D-gluconate + H2O (R01540, EC 4.2.1.7). Catalysed by altronate hydrolase: CRIB_651.
(4) 2-Dehydro-3-deoxy-D-gluconate <=> 2-Dehydro-3-deoxy-6-phospho-D-gluconate. ATP + 2-Dehydro-3-deoxy-D-gluconate <=> ADP + 2-Dehydro-3-deoxy-6-phospho-D-gluconate (R01541, EC 2.7.1.45). Catalysed by 2-dehydro-3-deoxygluconokinase: CRIB_2246.
(5) 2-Dehydro-3-deoxy-6-phospho-D-gluconate <=> Pyruvate + D-Glyceraldehyde 3-phosphate. 2-Dehydro-3-deoxy-6-phospho-D-gluconate <=> D-Glyceraldehyde 3-phosphate + Pyruvate (R05605, EC 4.1.2.14). Catalysed by 2-dehydro-3-deoxyphosphogluconate aldolase / (4S)-4-hydroxy-2-oxoglutarate aldolase: CRIB_2247.

Further reactions:
- Acetyl-CoA <=> Malonyl-CoA. ATP + Acetyl-CoA + HCO3- <=> ADP + Orthophosphate + Malonyl-CoA (R00742, EC 6.4.1.2). Catalysed by acetyl-CoA carboxylase, biotin carboxylase subunit: CRIB_968; acetyl-CoA carboxylase carboxyl transferase subunit beta: CRIB_969; acetyl-CoA carboxylase biotin carboxyl carrier protein: CRIB_966.
- Acetaldehyde <=> Acetyl-CoA. Acetaldehyde + CoA + NAD+ <=> Acetyl-CoA + NADH + H+ (R00228, EC 1.2.1.10). Catalysed by acetaldehyde dehydrogenase / alcohol dehydrogenase: CRIB_2231.
- Acetyl-CoA <=> Pyruvate. 2 Reduced ferredoxin + Acetyl-CoA + CO2 + 2 H+ <=> 2 Oxidized ferredoxin + Pyruvate + CoA (R01196, EC 1.2.7.1). Catalysed by pyruvate-ferredoxin/flavodoxin oxidoreductase: CRIB_285.
- Acetyl-CoA <=> Pyruvate. Pyruvate + CoA + Oxidized flavodoxin <=> Acetyl-CoA + CO2 + Reduced flavodoxin (R10866, EC 1.2.8.1). Catalysed by pyruvate-ferredoxin/flavodoxin oxidoreductase: CRIB_285.
- 2-Oxoglutarate <=> L-Glutamate. L-Glutamate + NADP+ + H2O <=> 2-Oxoglutarate + Ammonia + NADPH + H+ (R00248, EC 1.4.1.13, 1.4.1.4). Catalysed by glutamate dehydrogenase (NADP+): CRIB_158; glutamate synthase (NADPH) small chain: CRIB_866.
- 2-Phospho-D-glycerate <=> Phosphoenolpyruvate. 2-Phospho-D-glycerate <=> Phosphoenolpyruvate + H2O (R00658, EC 4.2.1.11). Catalysed by enolase 1/2/3: CRIB_191.
- Acetyl-CoA <=> 5-Methyl-5,6,7,8-tetrahydromethanopterin. Acetyl-CoA + 5,6,7,8-Tetrahydromethanopterin <=> CoA + 5-Methyl-5,6,7,8-tetrahydromethanopterin + CO (R09096). Catalysed by acetyl-CoA decarbonylase/synthase, CODH/ACS complex subunit delta: CRIB_2162; acetyl-CoA decarbonylase/synthase, CODH/ACS complex subunit gamma: CRIB_2161.
- L-Aspartate <=> 4-Phospho-L-aspartate. ATP + L-Aspartate <=> ADP + 4-Phospho-L-aspartate (R00480, EC 2.7.2.4). Catalysed by aspartate kinase: CRIB_80.
- 4-Phospho-L-aspartate <=> L-Aspartate 4-semialdehyde. L-Aspartate 4-semialdehyde + Orthophosphate + NADP+ <=> 4-Phospho-L-aspartate + NADPH + H+ (R02291, EC 1.2.1.11). Catalysed by aspartate-semialdehyde dehydrogenase: CRIB_81.
- D-Fructose 6-phosphate <=> D-Fructose 1,6-bisphosphate. ATP + D-Fructose 6-phosphate <=> ADP + D-Fructose 1,6-bisphosphate (R00756, EC 2.7.1.11). Catalysed by 6-phosphofructokinase 1: CRIB_104.
- Oxaloacetate <=> Phosphoenolpyruvate. ATP + Oxaloacetate <=> ADP + Phosphoenolpyruvate + CO2 (R00341, EC 4.1.1.49). Catalysed by phosphoenolpyruvate carboxykinase (ATP): CRIB_1289.
- Sulfite <=> Hydrogen sulfide. Hydrogen sulfide + 3 NADP+ + 3 H2O <=> Sulfite + 3 NADPH + 3 H+ (R00858, EC 1.8.1.2). Catalysed by anaerobic sulfite reductase subunit C: CRIB_1284; anaerobic sulfite reductase subunit A: CRIB_1286; anaerobic sulfite reductase subunit B: CRIB_1285.
- CO <=> Acetyl-CoA. Acetyl-CoA + Tetrahydrosarcinapterin <=> CoA + 5-Methyl-H4SPT + CO (R10219). Catalysed by acetyl-CoA decarbonylase/synthase, CODH/ACS complex subunit delta: CRIB_2162; acetyl-CoA decarbonylase/synthase, CODH/ACS complex subunit gamma: CRIB_2161.
- Ethylene glycol <=> Glycolaldehyde. Ethylene glycol + NAD+ <=> Glycolaldehyde + NADH + H+ (R01781, EC 1.1.1.77). Catalysed by lactaldehyde reductase: CRIB_1300.
- Pyruvate <=> Phosphoenolpyruvate. ATP + Pyruvate <=> ADP + Phosphoenolpyruvate (R00200, EC 2.7.1.40). Catalysed by pyruvate kinase: CRIB_105.
- Pyruvate <=> Acetyl-CoA. Pyruvate + CoA + NAD+ <=> Acetyl-CoA + CO2 + NADH + H+ (R00209, EC 1.2.1.104). Catalysed by dihydrolipoyl dehydrogenase: CRIB_2164.
- Pyruvate <=> Acetyl-CoA. Acetyl-CoA + Formate <=> CoA + Pyruvate (R00212, EC 2.3.1.54). Catalysed by formate C-acetyltransferase: CRIB_2141.
- L-Glutamate <=> L-Glutamine. 2 L-Glutamate + NADP+ <=> L-Glutamine + 2-Oxoglutarate + NADPH + H+ (R00114, EC 1.4.1.13). Catalysed by glutamate synthase (NADPH) small chain: CRIB_866.
- 2-Oxoglutarate <=> Succinyl-CoA. 2-Oxoglutarate + CoA + NAD+ <=> Succinyl-CoA + CO2 + NADH + H+ (R08549, EC 1.2.1.105). Catalysed by dihydrolipoyl dehydrogenase: CRIB_2164.
- L-Glutamyl-tRNA(Glu) <=> (S)-4-Amino-5-oxopentanoate. L-Glutamyl-tRNA(Glu) + NADPH + H+ <=> (S)-4-Amino-5-oxopentanoate + tRNA(Glu) + NADP+ (R04109, EC 1.2.1.70). Catalysed by glutamyl-tRNA reductase: CRIB_2268.
- (S)-4-Amino-5-oxopentanoate <=> 5-Aminolevulinate. 5-Aminolevulinate <=> (S)-4-Amino-5-oxopentanoate (R02272, EC 5.4.3.8). Catalysed by glutamate-1-semialdehyde 2,1-aminomutase: CRIB_2267.
- 5-Aminolevulinate <=> Porphobilinogen. 2 5-Aminolevulinate <=> Porphobilinogen + 2 H2O (R00036, EC 4.2.1.24). Catalysed by porphobilinogen synthase: CRIB_2253.
- Porphobilinogen <=> Hydroxymethylbilane. 4 Porphobilinogen + H2O <=> Hydroxymethylbilane + 4 Ammonia (R00084, EC 2.5.1.61). Catalysed by hydroxymethylbilane synthase: CRIB_2255.
- Hydroxymethylbilane <=> Uroporphyrinogen III. Hydroxymethylbilane <=> Uroporphyrinogen III + H2O (R03165, EC 4.2.1.75). Catalysed by uroporphyrinogen III methyltransferase / synthase: CRIB_2254.
- Uroporphyrinogen III <=> Precorrin 2. 2 S-Adenosyl-L-methionine + Uroporphyrinogen III <=> 2 S-Adenosyl-L-homocysteine + Precorrin 2 (R03194, EC 2.1.1.107). Catalysed by uroporphyrinogen III methyltransferase / synthase: CRIB_2254.
- Glycerone phosphate <=> Methylglyoxal. Glycerone phosphate <=> Methylglyoxal + Orthophosphate (R01016, EC 4.2.3.3). Catalysed by methylglyoxal synthase: CRIB_408.
- D-Ribose 5-phosphate <=> 5-Phospho-alpha-D-ribose 1-diphosphate. ATP + D-Ribose 5-phosphate <=> AMP + 5-Phospho-alpha-D-ribose 1-diphosphate (R01049, EC 2.7.6.1). Catalysed by ribose-phosphate pyrophosphokinase: CRIB_25.
- Glutaconyl-1-CoA <=> Crotonoyl-CoA. Glutaconyl-1-CoA <=> Crotonoyl-CoA + CO2 (R03028, EC 1.3.8.6, 7.2.4.5). Catalysed by carboxybiotin decarboxylase: CRIB_829; glutaconyl-CoA/methylmalonyl-CoA decarboxylase subunit gamma: CRIB_828.
- L-Serine <=> O-Acetyl-L-serine. L-Serine + Acetyl-CoA <=> O-Acetyl-L-serine + CoA (R00586, EC 2.3.1.30). Catalysed by serine O-acetyltransferase: CRIB_1373.
- Hydrogen sulfide + O-Acetyl-L-serine <=> Acetate + L-Cysteine. O-Acetyl-L-serine + Hydrogen sulfide <=> L-Cysteine + Acetate (R00897, EC 2.5.1.47). Catalysed by cysteine synthase: CRIB_1374.
- 2-Phospho-D-glycerate <=> 3-Phospho-D-glycerate (R01518, EC 5.4.2.12). Catalysed by 2,3-bisphosphoglycerate-independent phosphoglycerate mutase: CRIB_190.
- alpha-D-Glucose 6-phosphate <=> beta-D-Fructose 6-phosphate (R02740, EC 5.3.1.9). Catalysed by glucose-6-phosphate isomerase: CRIB_140.
- L-Aspartate 4-semialdehyde <=> (2S,4S)-4-Hydroxy-2,3,4,5-tetrahydrodipicolinate. L-Aspartate 4-semialdehyde + Pyruvate <=> (2S,4S)-4-Hydroxy-2,3,4,5-tetrahydrodipicolinate + H2O (R10147, EC 4.3.3.7). Catalysed by 4-hydroxy-tetrahydrodipicolinate synthase: CRIB_82.
- Urea <=> HCO3- + Ammonia. Urea + 2 H2O <=> HCO3- + 2 Ammonia (R13420, EC 3.5.1.5). Catalysed by urease subunit alpha: CRIB_1386; urease subunit beta: CRIB_1387; urease subunit gamma: CRIB_1388.
- 3'-Phosphoadenylyl sulfate <=> Adenylyl sulfate. 3'-Phosphoadenylyl sulfate + H2O <=> Adenylyl sulfate + Orthophosphate (R00508, EC 3.1.3.7). Catalysed by bifunctional oligoribonuclease and PAP phosphatase NrnA: CRIB_1806.
- Hydrogen sulfide <=> Sulfite. Sulfite + 3 NADH + 3 H+ <=> Hydrogen sulfide + 3 NAD+ + 3 H2O (R10146). Catalysed by anaerobic sulfite reductase subunit C: CRIB_1284; anaerobic sulfite reductase subunit A: CRIB_1286; anaerobic sulfite reductase subunit B: CRIB_1285.
- Hydrogen sulfide <=> Sulfur. Hydrogen sulfide + NAD+ <=> Sulfur + NADH + H+ (R10419, EC 1.8.1.18). Catalysed by CoA-dependent NAD(P)H sulfur oxidoreductase: CRIB_418.
- Hydrogen sulfide <=> Sulfur. Hydrogen sulfide + NADP+ <=> Sulfur + NADPH + H+ (R10438, EC 1.8.1.18). Catalysed by CoA-dependent NAD(P)H sulfur oxidoreductase: CRIB_418.
- D-Glucose 1-phosphate <=> UDP-glucose. UTP + D-Glucose 1-phosphate <=> Diphosphate + UDP-glucose (R00289, EC 2.7.7.9). Catalysed by UTP--glucose-1-phosphate uridylyltransferase: CRIB_1656.
- O-Phospho-L-serine <=> L-Serine. O-Phospho-L-serine + H2O <=> L-Serine + Orthophosphate (R00582, EC 3.1.3.3). Catalysed by phosphoserine phosphatase: CRIB_1223.
- Ethanol <=> Acetaldehyde. Ethanol + NAD+ <=> Acetaldehyde + NADH + H+ (R00754, EC 1.1.1.1). Catalysed by acetaldehyde dehydrogenase / alcohol dehydrogenase: CRIB_2231.
- D-Fructose 1-phosphate <=> Glycerone phosphate. D-Fructose 1-phosphate <=> Glycerone phosphate + D-Glyceraldehyde (R02568, EC 4.1.2.13). Catalysed by fructose-bisphosphate aldolase, class II: CRIB_2223.
- alpha-D-Glucose <=> beta-D-Glucose (R01602, EC 5.1.3.3). Catalysed by aldose 1-epimerase: CRIB_973.
- beta-D-Glucose <=> beta-D-Glucose 6-phosphate. ATP + beta-D-Glucose <=> ADP + beta-D-Glucose 6-phosphate (R01600, EC 2.7.1.2). Catalysed by glucokinase: CRIB_1849.
- alpha-D-Glucose <=> alpha-D-Glucose 6-phosphate. ATP + alpha-D-Glucose <=> ADP + alpha-D-Glucose 6-phosphate (R01786, EC 2.7.1.2). Catalysed by glucokinase: CRIB_1849.
- D-Glucose 1-phosphate <=> alpha-D-Glucose 6-phosphate (R00959, EC 5.4.2.2). Catalysed by phosphoglucomutase: CRIB_1251.
- Butanal <=> Butanoyl-CoA. Butanal + CoA + NAD+ <=> Butanoyl-CoA + NADH + H+ (R01172, EC 1.2.1.10). Catalysed by acetaldehyde dehydrogenase / alcohol dehydrogenase: CRIB_2231.
- L-Rhamnulose <=> L-Rhamnulose 1-phosphate. ATP + L-Rhamnulose <=> ADP + L-Rhamnulose 1-phosphate (R03014, EC 2.7.1.5). Catalysed by rhamnulokinase: CRIB_1297.
- (S)-Lactate <=> Pyruvate. (S)-Lactate + NAD+ <=> Pyruvate + NADH + H+ (R00703, EC 1.1.1.27). Catalysed by L-lactate dehydrogenase: CRIB_684.
- LL-2,6-Diaminoheptanedioate <=> meso-2,6-Diaminoheptanedioate (R02735, EC 5.1.1.7). Catalysed by diaminopimelate epimerase: CRIB_1955.
- L-Fucose <=> L-Fuculose (R03163, EC 5.3.1.25, 5.3.1.3). Catalysed by L-fucose/D-arabinose isomerase: CRIB_1298.
- L-Fuculose 1-phosphate <=> (S)-Lactaldehyde + Glycerone phosphate. L-Fuculose 1-phosphate <=> Glycerone phosphate + (S)-Lactaldehyde (R02262, EC 4.1.2.17). Catalysed by L-fuculose-phosphate aldolase: CRIB_1295.
- D-Allose 6-phosphate <=> D-Allulose 6-phosphate (R09030, EC 5.3.1.6). Catalysed by ribose 5-phosphate isomerase B: CRIB_55.
- 2,3,4,5-Tetrahydrodipicolinate <=> (2S,4S)-4-Hydroxy-2,3,4,5-tetrahydrodipicolinate. 2,3,4,5-Tetrahydrodipicolinate + NAD+ + H2O <=> (2S,4S)-4-Hydroxy-2,3,4,5-tetrahydrodipicolinate + NADH + H+ (R04198, EC 1.17.1.8). Catalysed by 4-hydroxy-tetrahydrodipicolinate reductase: CRIB_83.
- 2,3,4,5-Tetrahydrodipicolinate <=> (2S,4S)-4-Hydroxy-2,3,4,5-tetrahydrodipicolinate. 2,3,4,5-Tetrahydrodipicolinate + NADP+ + H2O <=> (2S,4S)-4-Hydroxy-2,3,4,5-tetrahydrodipicolinate + NADPH + H+ (R04199, EC 1.17.1.8). Catalysed by 4-hydroxy-tetrahydrodipicolinate reductase: CRIB_83.
- Chloroacetic acid <=> Glycolate. Chloroacetic acid + H2O <=> Glycolate + Hydrochloric acid (R05287, EC 3.8.1.2). Catalysed by 2-haloacid dehalogenase: CRIB_772.
- trans-3-Chloro-2-propene-1-ol <=> trans-3-Chloroallyl aldehyde. trans-3-Chloro-2-propene-1-ol + NAD+ <=> trans-3-Chloroallyl aldehyde + NADH + H+ (R05233, EC 1.1.1.1). Catalysed by acetaldehyde dehydrogenase / alcohol dehydrogenase: CRIB_2231.
- cis-3-Chloro-2-propene-1-ol <=> cis-3-Chloroallyl aldehyde. cis-3-Chloro-2-propene-1-ol + NAD+ <=> cis-3-Chloroallyl aldehyde + NADH + H+ (R05234, EC 1.1.1.1). Catalysed by acetaldehyde dehydrogenase / alcohol dehydrogenase: CRIB_2231.
- 1-Hydroxymethylnaphthalene <=> 1-Naphthaldehyde. 1-Hydroxymethylnaphthalene + NAD+ <=> 1-Naphthaldehyde + NADH + H+ (R06917, EC 1.1.1.1). Catalysed by acetaldehyde dehydrogenase / alcohol dehydrogenase: CRIB_2231.
- (2-Naphthyl)methanol <=> 2-Naphthaldehyde. (2-Naphthyl)methanol + NAD+ <=> 2-Naphthaldehyde + NADH + H+ (R06927, EC 1.1.1.1). Catalysed by acetaldehyde dehydrogenase / alcohol dehydrogenase: CRIB_2231.
- 2,4-Diamino-6-nitrotoluene <=> 2,4-Diamino-6-hydroxylaminotoluene (R08034, EC 1.2.7.4). Catalysed by anaerobic carbon-monoxide dehydrogenase catalytic subunit: CRIB_2171.

Other genes on the map:
- CRIB_1296: L-fucose mutarotase [K02431; EC 5.1.3.29]

Modules complete in this genome:
- Pentose phosphate pathway, non-oxidative phase, fructose-6P => ribose-5P (M00007)
- Phosphate acetyltransferase-acetate kinase pathway, acetyl-CoA => acetate (M00579)
- Sulfur reduction, sulfur => sulfide (M00986)
